One subsystem of Leifsonia xyli subsp. xyli str. CTCB07 SEED model (ModelSEED/ProjectNotebooks), a genome-scale metabolic model of Leifsonia xyli subsp. xyli str. CTCB07: 4 reactions and 5 genes.

reaction | equation | compartment | EC | gene rule | PMID
dTTP:alpha-D-glucose-1-phosphate thymidylyltransferase | Glucose-1-phosphate + TTP ⇌ PPi + dTDPglucose | cytosol | 2.7.7.24 | peg.1503 | -
dTDPglucose 4,6-hydro-lyase | dTDPglucose → H2O + dTDP-4-oxo-6-deoxy-D-glucose | cytosol | 4.2.1.46 | peg.1501 | -
dTDP-4-dehydro-6-deoxy-D-glucose 3,5-epimerase | dTDP-4-oxo-6-deoxy-D-glucose ⇌ dTDP-4-oxo-L-rhamnose | cytosol | 5.1.3.13 | peg.1502 | -
dTDP-6-deoxy-L-mannose:NADP+ 4-oxidoreductase | NADP + dTDP-rhamnose ⇌ NADPH + H+ + dTDP-4-oxo-L-rhamnose | cytosol | 1.1.1.133 | peg.1500 or peg.1516 | -

Genes: peg.1503, peg.1502, peg.1501, peg.1500, peg.1516

Subsystem: dTDP-rhamnose synthesis